D-Glutamine and D-glutamate metabolism in [Firmicutes] bacterium CAG:536 (metagenomic species pangenome msp_0938)
Subsystem of Gut microbiome atlas model msp_0938, a genome-scale metabolic model of [Firmicutes] bacterium CAG:536 (metagenomic species pangenome msp_0938). It holds 3 reactions.
The model file names no subsystems; reactions are grouped by the subsystem or pathway that their identifiers have in BiGG, VMH, KEGG or MetaCyc, so a group may be only a fragment of its pathway.

1. L-Glutamate racemase, EC 5.1.1.3
   L-Glutamate <-> D-Glutamate  (cytosol)

2. UDP-N-acetylmuramoyl-L-alanine:D-glutamate ligase(ADP-forming), EC 6.3.2.9
   ATP + D-Glutamate + UDP-N-acetylmuramoyl-L-alanine -> ADP + Phosphate + H+ + UDP-N-acetylmuramoyl-L-alanyl-D-glutamate  (cytosol)

3. UDP-N-acetylmuramate:L-alanine ligase (ADP-forming), EC 6.3.2.8
   ATP + L-Alanine + UDP-MurNAc -> ADP + Phosphate + H+ + UDP-N-acetylmuramoyl-L-alanine  (cytosol)